EMBL GEMs Bradyrhizobium elkanii WSM2783: Transport, extracellular
Organism: Bradyrhizobium elkanii WSM2783
32 reactions and 22 genes.
The model file names no subsystems; reactions are grouped by the subsystem or pathway that their identifiers have in BiGG, VMH, KEGG or MetaCyc, so a group may be only a fragment of its pathway.

1. Acetoacetate transport via proton symport (ACACt2)
   Acetoacetate [extracellular space] + H+ [extracellular space] <-> Acetoacetate [cytosol] + H+ [cytosol]
   Genes: WP_028168112.1

2. Acetaldehyde reversible transport (ACALDt)
   Acetaldehyde [extracellular space] <-> Acetaldehyde [cytosol]
   Genes: none (spontaneous)

3. 2 oxoglutarate reversible transport via symport (AKGt2r)
   2-Oxoglutarate [extracellular space] + H+ [extracellular space] <-> 2-Oxoglutarate [cytosol] + H+ [cytosol]
   Genes: WP_028169033.1

4. L arganine reversible transport via proton symport (ARGt2r)
   L-Arginine [extracellular space] + H+ [extracellular space] -> L-Arginine [cytosol] + H+ [cytosol]
   Genes: WP_028166486.1

5. Aspartate transport via proton symport (2 H) (ASPt2_2)
   L-Aspartate [extracellular space] + 2 H+ [extracellular space] -> L-Aspartate [cytosol] + 2 H+ [cytosol]
   Genes: WP_028166014.1

6. Butyrate transport via proton symport, reversible (BUTt2r)
   Butyrate (n-C4:0) [extracellular space] + H+ [extracellular space] <-> Butyrate (n-C4:0) [cytosol] + H+ [cytosol]
   Genes: WP_028168112.1

7. CO2 transporter via diffusion (CO2t)
   CO2 [extracellular space] <-> CO2 [cytosol]
   Genes: none (spontaneous)

8. Deoxyadenosine transport in via proton symport (DADNt2)
   Deoxyadenosine [extracellular space] + H+ [extracellular space] -> Deoxyadenosine [cytosol] + H+ [cytosol]
   Genes: WP_035690468.1

9. Deoxycytidine transport in via proton symport (DCYTt2)
   Deoxycytidine [extracellular space] + H+ [extracellular space] -> Deoxycytidine [cytosol] + H+ [cytosol]
   Genes: WP_028166311.1

10. D lactate transport via proton symport (D_LACt2)
   H+ [extracellular space] + D-Lactate [extracellular space] <-> H+ [cytosol] + D-Lactate [cytosol]
   Genes: WP_028166963.1 or WP_035688707.1

11. Deoxyribose transport via ABC system (DRIBabc)
   ATP [cytosol] + H2O [cytosol] + Deoxyribose [extracellular space] -> ADP [cytosol] + H+ [cytosol] + Phosphate [cytosol] + Deoxyribose [cytosol]

12. Fumarate transport via proton symport (2 H) (FUMt2_2)
   Fumarate [extracellular space] + 2 H+ [extracellular space] -> Fumarate [cytosol] + 2 H+ [cytosol]
   Genes: WP_028166014.1

13. Glycolate transport via proton symport, reversible (GLYCLTt2r)
   Glycolate [extracellular space] + H+ [extracellular space] <-> Glycolate [cytosol] + H+ [cytosol]
   Genes: WP_028166963.1

14. Guanosine transport in via proton symport (GSNt2)
   Guanosine [extracellular space] + H+ [extracellular space] -> Guanosine [cytosol] + H+ [cytosol]
   Genes: WP_035690468.1

15. H2O transport via diffusion (H2Ot)
   H2O [extracellular space] <-> H2O [cytosol]
   Genes: WP_028167002.1 (can also be spontaneous)

16. H2St
   Hydrogen sulfide [extracellular space] <-> Hydrogen sulfide [cytosol]
   Genes: none (spontaneous)

17. Potassium reversible transport  via proton symport (Kt2r)
   H+ [extracellular space] + Potassium [extracellular space] -> H+ [cytosol] + Potassium [cytosol]
   Genes: WP_028164849.1 or WP_028168954.1

18. L lactate reversible transport via proton symport (L_LACt2r)
   H+ [extracellular space] + L-Lactate [extracellular space] <-> H+ [cytosol] + L-Lactate [cytosol]
   Genes: WP_028165219.1 or WP_028166963.1

19. Malate transport via proton symport (2 H) (MALt2_2)
   2 H+ [extracellular space] + L-Malate [extracellular space] -> 2 H+ [cytosol] + L-Malate [cytosol]
   Genes: WP_028166014.1

20. Sodium proton antiporter  HNA is 11 (NAt3_1)
   Sodium [cytosol] + H+ [extracellular space] -> H+ [cytosol] + Sodium [extracellular space]
   Genes: WP_028161685.1 or WP_028168012.1 or WP_080663765.1

21. Ammonia reversible transport (NH4t)
   Ammonium [extracellular space] <-> Ammonium [cytosol]
   Genes: WP_028164750.1 (can also be spontaneous)

22. NO transport (diffusion) (NOt)
   Nitric oxide [extracellular space] <-> Nitric oxide [cytosol]

23. O2 transport  diffusion (O2t)
   O2 [extracellular space] <-> O2 [cytosol]
   Genes: none (spontaneous)

24. Phosphate reversible transport via symport (PIt2r)
   H+ [extracellular space] + Phosphate [extracellular space] <-> H+ [cytosol] + Phosphate [cytosol]
   Genes: WP_028166036.1 or WP_028166206.1

25. L proline reversible transport via proton symport (PROt2r)
   H+ [extracellular space] + L-Proline [extracellular space] <-> H+ [cytosol] + L-Proline [cytosol]
   Genes: WP_028169033.1 or WP_028169317.1

26. Putrescine/ornithine antiporter (PTRCORNt7)
   Ornithine [cytosol] + Putrescine [extracellular space] <-> Putrescine [cytosol] + Ornithine [extracellular space]
   Genes: WP_028163257.1

27. Pyruvate transport in via proton symport (PYRt2)
   H+ [extracellular space] + Pyruvate [extracellular space] <-> H+ [cytosol] + Pyruvate [cytosol]
   Genes: WP_028165219.1

28. Spermidine transport out via proton antiport (SPMDt3)
   Spermidine [cytosol] + H+ [extracellular space] -> H+ [cytosol] + Spermidine [extracellular space]
   Genes: WP_028166048.1

29. Succinate transport via proton symport (2 H) (SUCCt2_2)
   2 H+ [extracellular space] + Succinate [extracellular space] -> 2 H+ [cytosol] + Succinate [cytosol]
   Genes: WP_028166014.1

30. Succinate transport via proton symport (SUCCt2r)
   H+ [extracellular space] + Succinate [extracellular space] <-> H+ [cytosol] + Succinate [cytosol]
   Genes: WP_028169065.1

31. Uridine transport in via proton symport (URIt2)
   H+ [extracellular space] + Uridine [extracellular space] -> H+ [cytosol] + Uridine [cytosol]
   Genes: WP_028166311.1

32. Xanthosine transport in via proton symport (XTSNt2)
   H+ [extracellular space] + Xanthosine [extracellular space] <-> H+ [cytosol] + Xanthosine [cytosol]
   Genes: WP_035690468.1